Murein Recycling in an organism or community that the file does not name
Subsystem of iEco1345_Sakai (cslavenc/allofbiologyateth), a genome-scale metabolic model of an organism or community that the file does not name. It holds 38 reactions and 27 genes.

- D-Alanyl-D-alanine + H2O => 2 D-Alanine in the cytosol. D-alanine-D-alanine dipeptidase (EC 3.4.17.14), encoded by ECs4830.
- H2O + two disacharide linked murein units, tripeptide crosslinked tetrapeptide (A2pm->D-ala) (middle of chain) => two linked disacharide tetrapeptide and tripeptide murein units (uncrosslinked, middle of chain) in the periplasm. murein D,D-endopeptidase (murein3px4p) (periplasm), encoded by (ECs4061) or (ECs3212) or (ECs3021).
- two linked disacharide tetrapeptide and tripeptide murein units (uncrosslinked, middle of chain) => N-Acetyl-D-glucosamine(anhydrous)N-Acetylmuramyl-tripeptide + N-Acetyl-D-glucosamine(anhydrous)N-Acetylmuramyl-tetrapeptide in the periplasm. murein lytic transglycosylase (murein4p3p) (periplasm), encoded by (ECs5350) or (ECs3673) or (ECs3558) or (ECs1687) or (ECs3839).
- N-Acetyl-D-glucosamine(anhydrous)N-Acetylmuramyl-tripeptide + H2O => L-alanine-D-glutamate-meso-2,6-diaminoheptanedioate + N-Acetyl-D-glucosamine(anhydrous)N-Acetylmuramic acid in the periplasm. N-Acetyl-D-glucosamine(anhydrous)N-Acetylmuramyl-tripeptide amidase (periplasm), encoded by (ECs5145) or (ECs3306) or (ECs3674).
- N-Acetyl-D-glucosamine(anhydrous)N-Acetylmuramic acid [periplasm] + H+ [periplasm] => N-Acetyl-D-glucosamine(anhydrous)N-Acetylmuramic acid [cytosol] + H+ [cytosol]. GlcNAc-anhMurNAc transport in via proton symport (periplasm), encoded by ECs3902.
- H2O + N-Acetyl-D-glucosamine(anhydrous)N-Acetylmuramic acid => 1,6-anhydrous-N-Acetylmuramate + N-Acetyl-D-glucosamine in the cytosol. N-Acetyl-D-glucosamine(anhydrous)N-Acetylmuramyl beta -1,4-N-acetylglucosaminidase, encoded by ECs4751.
- ATP + N-Acetyl-D-glucosamine => H+ + ADP + N-Acetyl-D-glucosamine 6-phosphate in the cytosol. N-acetylglucosamine kinase (EC 2.7.1.59), encoded by ECs4751.
- 1,6-anhydrous-N-Acetylmuramate + H2O + ATP => H+ + N-acetylmuramate 6-phosphate + ADP in the cytosol. 1,6-anhydrous-N-Acetylmuramate kinase, encoded by ECs4870.
- L-alanine-D-glutamate-meso-2,6-diaminoheptanedioate [periplasm] + H2O [cytosol] + ATP [cytosol] => L-alanine-D-glutamate-meso-2,6-diaminoheptanedioate [cytosol] + H+ [cytosol] + Phosphate [cytosol] + ADP [cytosol]. tripeptide (LalaDgluMdap) transport via ABC system (periplasm), encoded by ECs1744 and ECs1745 and ECs1746 and ECs1747 and ECs1911.
- L-alanine-D-glutamate-meso-2,6-diaminoheptanedioate + H2O => L-alanine-D-glutamate + meso-2,6-Diaminoheptanedioate in the cytosol. L-alanyl-gamma-D-glutamyl-meso-diaminopimelate hydrolase, encoded by ECs4774.
- L-alanine-D-glutamate <=> L-alanine-L-glutamate in the cytosol. L-alanyl-gamma-glutamate epimerase, encoded by ECs4774.
- H2O + L-alanine-L-glutamate => L-Glutamate + L-Alanine in the cytosol. L-alanyl-gamma-L-glutamate peptidase, encoded by ECs3692.
- L-alanine-D-glutamate-meso-2,6-diaminoheptanedioate + UDP-N-acetylmuramate + ATP => UDP-N-acetylmuramoyl-L-alanyl-D-gamma-glutamyl-meso-2,6-diaminopimelate + H+ + Phosphate + ADP in the cytosol. UDP-N-acetylmuramate:L-alanyl-gamma-D-glutamyl-meso-diaminopimelate ligase, encoded by ECs5210.
- N-Acetyl-D-glucosamine(anhydrous)N-Acetylmuramyl-tripeptide [periplasm] + H+ [periplasm] => H+ [cytosol] + N-Acetyl-D-glucosamine(anhydrous)N-Acetylmuramyl-tripeptide [cytosol]. GlcNAc-anhMurNAc tripeptide transport in via proton symport (periplasm), encoded by ECs3902.
- H2O + N-Acetyl-D-glucosamine(anhydrous)N-Acetylmuramyl-tripeptide => L-alanine-D-glutamate-meso-2,6-diaminoheptanedioate + N-Acetyl-D-glucosamine(anhydrous)N-Acetylmuramic acid in the cytosol. N-Acetyl-D-glucosamine(anhydrous)N-Acetylmuramyl-tripeptide amidase, encoded by (ECs0114) or (ECs0953).
- H2O + N-Acetyl-D-glucosamine(anhydrous)N-Acetylmuramyl-tripeptide => 1,6-anhydrous-N-Acetylmuramyl-tripeptide + N-Acetyl-D-glucosamine in the cytosol. N-Acetyl-D-glucosamine(anhydrous)N-Acetylmuramyl-tripeptide beta -1,4-N-acetylglucosaminidase, encoded by ECs4751.
- 1,6-anhydrous-N-Acetylmuramyl-tripeptide + H2O => 1,6-anhydrous-N-Acetylmuramate + L-alanine-D-glutamate-meso-2,6-diaminoheptanedioate in the cytosol. anhydrous-N-Acetylmuramyl-tripeptide amidase, encoded by (ECs0114) or (ECs0953).
- H2O + N-Acetyl-D-glucosamine(anhydrous)N-Acetylmuramyl-tetrapeptide => N-Acetyl-D-glucosamine(anhydrous)N-Acetylmuramic acid + L-alanine-D-glutamate-meso-2,6-diaminoheptanedioate-D-alanine in the periplasm. N-Acetyl-D-glucosamine(anhydrous)N-Acetylmuramyl-tetrapeptide amidase (periplasm), encoded by (ECs3674) or (ECs5145) or (ECs3306).
- H2O + L-alanine-D-glutamate-meso-2,6-diaminoheptanedioate-D-alanine => L-alanine-D-glutamate-meso-2,6-diaminoheptanedioate + D-Alanine in the periplasm. tetrapeptide L,D-carboxypeptidase (periplasm), encoded by NONE.
- H2O [cytosol] + L-alanine-D-glutamate-meso-2,6-diaminoheptanedioate-D-alanine [periplasm] + ATP [cytosol] => Phosphate [cytosol] + L-alanine-D-glutamate-meso-2,6-diaminoheptanedioate-D-alanine [cytosol] + H+ [cytosol] + ADP [cytosol]. tetrapeptide (LalaDgluMdapDala) transport via ABC system (periplasm), encoded by ECs1743 and ECs1744 and ECs1745 and ECs1746 and ECs1747.
- L-alanine-D-glutamate-meso-2,6-diaminoheptanedioate-D-alanine + H2O => D-Alanine + L-alanine-D-glutamate-meso-2,6-diaminoheptanedioate in the cytosol. tetrapeptide L,D-carboxypeptidase, encoded by ECs4751.
- UDP-N-acetylmuramate + L-alanine-D-glutamate-meso-2,6-diaminoheptanedioate-D-alanine + ATP => Phosphate + H+ + ADP + UDP-N-acetylmuramoyl-L-alanyl-D-gamma-glutamyl-meso-2,6-diaminopimelate-D-alanine in the cytosol. UDP-N-acetylmuramate:L-alanyl-gamma-D-glutamyl-meso-diaminopimelate-D-alanine ligase, encoded by ECs5210.
- H2O + UDP-N-acetylmuramoyl-L-alanyl-D-gamma-glutamyl-meso-2,6-diaminopimelate-D-alanine => UDP-N-acetylmuramoyl-L-alanyl-D-gamma-glutamyl-meso-2,6-diaminopimelate + D-Alanine in the cytosol. UDP-N-acetylmuramoyl-L-alanyl-D-gamma-glutamyl-meso-2,6-diaminopimelate-D-alanine L,D-carboxypeptidase, encoded by ECs4751.
- H2O + N-Acetyl-D-glucosamine(anhydrous)N-Acetylmuramyl-tetrapeptide => N-Acetyl-D-glucosamine(anhydrous)N-Acetylmuramyl-tripeptide + D-Alanine in the periplasm. N-Acetyl-D-glucosamine(anhydrous)N-Acetylmuramyl-tetrapeptide L,D-carboxypeptidase (periplasmic), encoded by NONE.
- H+ [periplasm] + N-Acetyl-D-glucosamine(anhydrous)N-Acetylmuramyl-tetrapeptide [periplasm] => N-Acetyl-D-glucosamine(anhydrous)N-Acetylmuramyl-tetrapeptide [cytosol] + H+ [cytosol]. GlcNAc-anhMurNAc tetrapeptide transport in via proton symport (periplasm), encoded by ECs3902.
- N-Acetyl-D-glucosamine(anhydrous)N-Acetylmuramyl-tetrapeptide + H2O => L-alanine-D-glutamate-meso-2,6-diaminoheptanedioate-D-alanine + N-Acetyl-D-glucosamine(anhydrous)N-Acetylmuramic acid in the cytosol. N-Acetyl-D-glucosamine(anhydrous)N-Acetylmuramyl-tetrapeptide amidase, encoded by (ECs0114) or (ECs0953).
- N-Acetyl-D-glucosamine(anhydrous)N-Acetylmuramyl-tetrapeptide + H2O => D-Alanine + N-Acetyl-D-glucosamine(anhydrous)N-Acetylmuramyl-tripeptide in the cytosol. N-Acetyl-D-glucosamine(anhydrous)N-Acetylmuramyl-tetrapeptide L,D-carboxypeptidase, encoded by ECs4751.
- N-Acetyl-D-glucosamine(anhydrous)N-Acetylmuramyl-tetrapeptide + H2O => N-Acetyl-D-glucosamine + 1,6-anhydrous-N-Acetylmuramyl-tetrapeptide in the cytosol. N-Acetyl-D-glucosamine(anhydrous)N-Acetylmuramyl-tetrapeptide beta -1,4-N-acetylglucosaminidase, encoded by ECs4751.
- H2O + 1,6-anhydrous-N-Acetylmuramyl-tetrapeptide => 1,6-anhydrous-N-Acetylmuramate + L-alanine-D-glutamate-meso-2,6-diaminoheptanedioate-D-alanine in the cytosol. anhydrous-N-Acetylmuramyl-tetrapeptide amidase, encoded by (ECs0114) or (ECs0953).
- H2O + 1,6-anhydrous-N-Acetylmuramyl-tetrapeptide => 1,6-anhydrous-N-Acetylmuramyl-tripeptide + D-Alanine in the cytosol. anhydrous-N-Acetylmuramyl-tetrapeptide L,D-carboxypeptidase, encoded by ECs4751.
- H2O + two disacharide linked murein units, pentapeptide crosslinked tetrapeptide (A2pm->D-ala) (middle of chain) => two linked disacharide pentapeptide and tetrapeptide murein units (uncrosslinked, middle of chain) in the periplasm. murein D,D-endopeptidase (murein5px4p) (periplasm), encoded by (ECs4061) or (ECs3212) or (ECs3021).
- H2O + three disacharide linked murein units (tetrapeptide crosslinked tetrapeptide (A2pm->D-ala) and tetrapeptide corsslinked tetrapeptide (A2pm->D-ala)) (middle of chain) => three disacharide linked murein units (tetrapeptide crosslinked tetrapeptide (A2pm->D-ala), one uncrosslinked tetrapaptide) (middle of chain) in the periplasm. murein D,D-endopeptidase (murein4px4px4p) (periplasm), encoded by (ECs4061) or (ECs3212) or (ECs3021).
- three disacharide linked murein units (tetrapeptide crosslinked tetrapeptide (A2pm->D-ala), one uncrosslinked tetrapaptide) (middle of chain) => two disacharide linked murein units, tetrapeptide corsslinked tetrapeptide (A2pm->D-ala) (middle of chain) + N-Acetyl-D-glucosamine(anhydrous)N-Acetylmuramyl-tetrapeptide in the periplasm. murein lytic transglycosylase (murein4px4p4p) (periplasm), encoded by (ECs5350) or (ECs3673) or (ECs3558) or (ECs1687) or (ECs3839).
- H2O + two disacharide linked murein units, tetrapeptide corsslinked tetrapeptide (A2pm->D-ala) (middle of chain) => two linked disacharide tetrapeptide murein units (uncrosslinked, middle of chain) in the periplasm. murein D,D-endopeptidase (murein4px4p) (periplasm), encoded by (ECs4061) or (ECs3212) or (ECs3021).
- two linked disacharide tetrapeptide murein units (uncrosslinked, middle of chain) => 2 N-Acetyl-D-glucosamine(anhydrous)N-Acetylmuramyl-tetrapeptide in the periplasm. murein lytic transglycosylase (murein4p4p) (periplasm), encoded by (ECs5350) or (ECs3673) or (ECs3558) or (ECs1687) or (ECs3839).
- H2O + two disacharide linked murein units, tripeptide crosslinked tripeptide (A2pm->A2pm) (middle of chain) => two linked disacharide tripeptide murein units (uncrosslinked, middle of chain) in the periplasm. murein L,D-endopeptidase (murein3px3p) (periplasm), encoded by NONE.
- two linked disacharide tripeptide murein units (uncrosslinked, middle of chain) => 2 N-Acetyl-D-glucosamine(anhydrous)N-Acetylmuramyl-tripeptide in the periplasm. murein lytic transglycosylase (murein3p3p) (periplasm), encoded by (ECs5350) or (ECs3673) or (ECs3558) or (ECs1687) or (ECs3839).
- H2O + two disacharide linked murein units, pentapeptide corsslinked tripeptide (A2pm->A2pm) (middle of chain) => two linked disacharide pentapeptide and tripeptide murein units (uncrosslinked, middle of chain) in the periplasm. murein L,D-endopeptidase (murein5px3p) (periplasm), encoded by NONE.